SRR9220794.asm1 (Gibbons-Lab/2021_microbiome_course_data): Channel-type facilitator
Organism: an organism or community that the file does not name
3 reactions and 10 genes.
The model file names no subsystems; reactions are grouped by the subsystem or pathway that their identifiers have in BiGG, VMH, KEGG or MetaCyc, so a group may be only a fragment of its pathway.

1. Potassium transport out via proton antiport
   H+ [extracellular space] + Potassium [cytosol] => H+ [cytosol] + Potassium [extracellular space]
   Genes: k141_132_90

2. Nitrite transport, extracellular
   Nitrite [cytosol] <=> Nitrite [extracellular space]
   Genes: k141_132_42 or k141_132_61 or k141_196_30 or k141_42_5 or k141_79_12

3. Cation Diffusion Facilitator (Cdf) Tcdb:2.A.4.2.3
   Zinc [extracellular space] => Zinc [cytosol]
   Genes: k141_150_12 or k141_4_16 or k141_62_34 or k141_77_50